AGORA2 Vibrio parahaemolyticus AN 5034, a genome-scale metabolic model of Vibrio parahaemolyticus AN 5034: subsystems with one or two reactions

Chlorocyclohexane and chlorobenzene degradation
1. 2-chloro-2,5-dihydro-5-oxofuran-2-acetate lyase (decyclizing) (2CLDHOFAL)
   2-Chloro-cis,cis-muconate + H+ <=> Hydrochloric Acid + trans-4-Carboxymethylenebut-2-en-4-olide  (cytosol)
   Genes: WP_005461441.1
2. (2R)-2-chloro-2,5-dihydro-5-oxofuran-2-acetate lyase (ring-opening) (2RCDHOFAL)
   2-Chloro-2,5-dihydro-5-oxofuran-2-acetate <=> 3-Chloro-cis,cis-muconate + H+  (cytosol)
   Genes: WP_005461441.1

Toluene degradation
1. (3S)-3-Hydroxyacyl-CoA:NAD+ oxidoreductase (3HACOAOR)
   (Hydroxymethylphenyl)succinyl-CoA + NAD+ <=> Benzoylsuccinyl-CoA + H+ + NADH  (cytosol)
   Genes: VIPARAN5034_RS01795 or VIPARAN5034_RS13240
2. 4-Carboxymethyl-4-methylbut-2-en-1,4-olide methylmutase (CMMBMM)
   4-Methylmuconolactone <=> 3-Methylmuconolactone  (cytosol)
   Genes: WP_005394016.1

Carbon fixation pathways in prokaryotes
1. 3-Hydroxypropionyl-CoA hydro-lyase (3HPCOAHL)
   3-hydroxypropanoyl-CoA(4-) <=> H2O + acryloyl-CoA(4-)  (cytosol)
   Genes: VIPARAN5034_RS13240 or WP_005483393.1 or WP_005477237.1 or WP_005483360.1 or WP_005477106.1 or VIPARAN5034_RS01795

Steroid metabolism
1. Acetyl-CoA:cortisol O-acetyltransferase (ACCOACORAT)
   Acetyl-CoA + cortisol <=> CoA + Hydrocortisone acetate  (cytosol)
   Genes: WP_005456939.1
2. 3alpha,7alpha,24-trihydroxy-5beta-cholestanoyl-CoA oxidoreductase (NAD) (CE5166OR)
   25(S)-trihydroxycoprostanoyl-CoA + NAD+ <=> 3a,7a-Dihydroxy-5b-24-oxocholestanoyl-CoA + H+ + NADH  (cytosol)
   Genes: VIPARAN5034_RS01795 or VIPARAN5034_RS13240

Phosphonate and phosphinate metabolism
1. 2 aminoethylphosphonate pyruvate transaminase (AEPPT), EC 2.6.1.37
   (2-Aminoethyl)phosphonate + Pyruvate => L-alanine + Phosphonoacetaldehyde  (cytosol)
   Genes: VIPARAN5034_RS22640

Ether lipid metabolism
1. Acyl-CoA:1-O-alk-1-enyl-glycero-3-phosphocholine 2-O-acyltransferase (AGPCAT)
   Acyl coenzyme A + 1-Alkenylglycerophosphocholine <=> Choline plasmalogen + CoA + H+  (cytosol)
   Genes: WP_005478319.1

Stilbene, coumarine and lignin synthesis
1. Beta-D-Glucosyl-2-Coumarinate Glucohydrolase (BDG2HCGHD), EC 3.2.1.21
   cis-beta-D-Glucosyl-2-hydroxycinnamate + H2O => cis-2-coumarate + D-glucose + H+  (cytosol)
   Genes: VIPARAN5034_RS23180 or WP_005479868.1

Atrazine degradation
1. biuret amidohydrolase (BUAMDH)
   Biuret + H2O <=> Allophanate + Ammonium  (cytosol)
   Genes: WP_005461416.1 or VIPARAN5034_RS06940 or WP_005395192.1 or VIPARAN5034_RS01475
2. Biuret amidohydrolase (BURTADH)
   Biuret + H2O + H+ <=> CO2 + Ammonium + Urea  (cytosol)
   Genes: WP_005395192.1 or WP_005461416.1 or VIPARAN5034_RS06940 or VIPARAN5034_RS01475

C5-branched dibasic acid metabolism
1. (3S)-citryl-CoA oxaloacetate-lyase (acetyl-CoA-forming) (CCOAOAAL)
   (3S)-Citryl-CoA <=> Acetyl-CoA + H+ + Oxaloacetate  (cytosol)
   Genes: VIPARAN5034_RS15155 or WP_005453968.1 or WP_005453967.1

Cyanoamino acid metabolism
1. Cyanoglycoside glucohydrolase (CGGH)
   Cyanoglucoside + H2O <=> Cyanohydrin + D-glucose  (cytosol)
   Genes: WP_005479868.1 or VIPARAN5034_RS23180
2. (Z)-phenylacetaldehyde-oxime hydro-lyase (PACALDOHL)
   (Z)-Phenylacetaldehyde oxime <=> Benzyl cyanide + H2O  (cytosol)
   Genes: VIPARAN5034_RS16425 or WP_005477365.1 or WP_011106099.1

Nicotine degradation
1. 2,3-Dimethylmalate pyruvate-lyase (DMMPL)
   2,3-Dimethylmalate <=> Propionate + Pyruvate  (cytosol)
   Genes: WP_005482536.1
2. Methylitaconate delta2-delta3-isomerase (MACNTDI)
   Methylitaconate <=> 2,3-Dimethylmaleate  (cytosol)
   Genes: WP_005482835.1

Alkaloid synthesis
1. Ecgonine Isomerase, cytoplasmic (ECGISOc)
   ecgonine <=> pseudoecgonine  (cytosol)
   Genes: VIPARAN5034_RS02180 or VIPARAN5034_RS15450

Heparan sulfate degradation
1. B-galactosidase (Lactulose) (GALASE_LACTL)
   H2O + Lactulose => D-Fructose + D-Galactose  (cytosol)
   Genes: 563773.3.541_12.peg

tRNA Charging
1. glutamyl-tRNA reductase (GLUTRR), EC 1.2.1.70
   L-Glutamyl-tRNA(Glu) + H+ + NADPH => L-Glutamate 1-semialdehyde + NADP+ + tRNA (Glu)  (cytosol)
   Genes: WP_005490531.1 or VIPARAN5034_RS15680
2. Glutamyl-tRNA synthetase (GLUTRS), EC 6.1.1.17
   ATP + L-glutamate + tRNA (Glu) => AMP + L-Glutamyl-tRNA(Glu) + Diphosphate  (cytosol)
   Genes: VIPARAN5034_RS10625

Glycosphingolipid metabolism
1. Beta-Galactosidase (HMR_0819), EC 3.2.1.23
   gibberellin A1(1-) + H2O => GA2 + D-Galactose  (cytosol)
   Genes: WP_005455097.1

Arachidonic acid metabolism
1. Glutathione Peroxidase (HMR_0960), EC 1.11.1.9
   5(S)-HPETE(1-) + 2 Reduced glutathione => 5(S)-HETE + Oxidized glutathione + H2O  (cytosol)
   Genes: VIPARAN5034_RS19105 or WP_005460424.1 or WP_005477262.1

Bile acid synthesis
1. Propanoyl Coenzyme A C-Acyltransferase cytosolic (HMR_1710c)
   3a,7a-Dihydroxy-5b-24-oxocholestanoyl-CoA + CoA => chenodeoxycholoyl coenzyme a + Propanoyl-CoA  (cytosol)
   Genes: WP_005477857.1 or VIPARAN5034_RS17250
2. Alcohol Dehydrogenase Bile Acid Biosynthesis (r0739)
   NAD+ + 5beta-cholestane-3alpha,7alpha,26-triol <=> H+ + NADH + 3alpha,7alpha-dihydroxy-5beta-cholestan-26-al  (cytosol)
   Genes: VIPARAN5034_RS05915 or WP_005479913.1 or VIPARAN5034_RS13650 or WP_005477400.1 or WP_005483569.1 or VIPARAN5034_RS11875 or WP_005482586.1 or WP_005454895.1

Biosynthesis of siderophore group nonribosomal peptides
1. isochorismatase (ICHORT), EC 3.3.2.1
   H2O + Isochorismate => 2,3-Dihydro-2,3-dihydroxybenzoate + Pyruvate  (cytosol)
   Genes: VIPARAN5034_RS05260 or VIPARAN5034_RS05295 or WP_005481682.1

Histone phosphorylation
1. [Protein]-L-serine epimerase (LSERE)
   Protein serine <=> [Protein]-D-serine  (cytosol)
   Genes: WP_005480859.1 or VIPARAN5034_RS16240
2. ATP:protein-L-histidine N(pi)-phosphotransferase (PHPT)
   ATP + Protein histidine => ADP + H+ + Protein N-pros-phosphohistidine  (cytosol)
   Genes: VIPARAN5034_RS06125 or WP_005483382.1 or VIPARAN5034_RS16720 or WP_005461478.1

Limonene and pinene degradation
1. cis-2-Methyl-5-isopropylhexa-2,5-dienal dehydrogenase (MIPHDDH)
   cis-2-Methyl-5-isopropylhexa-2,5-dienal + H2O + NAD+ <=> cis-2-Methyl-5-isopropylhexa-2,5-dienoic acid + 2 H+ + NADH  (cytosol)
   Genes: VIPARAN5034_RS13310 or WP_005460137.1 or WP_005479551.1 or VIPARAN5034_RS13635
2. trans-2-Methyl-5-isopropylhexa-2,5-dienal dehydrogenase (TMIPHDH)
   H2O + NAD+ + trans-2-Methyl-5-isopropylhexa-2,5-dienal <=> 2 H+ + NADH + trans-2-Methyl-5-isopropylhexa-2,5-dienoic acid  (cytosol)
   Genes: VIPARAN5034_RS13310 or WP_005460137.1 or WP_005479551.1 or VIPARAN5034_RS13635

Naphthalene degradation
1. Spore photoproduct lyase (EC 4.1.99.-) (NP2MSUCCS)
   2-Methylnaphthalene + Fumarate => Naphthyl-2-methyl-succinic acid  (cytosol)
   Genes: WP_005477276.1 or WP_005483000.1

D-Arginine and D-ornithine metabolism
1. Ornithine racemase (ORNR)
   Ornithine <=> D-ornithinium(1+)  (cytosol)
   Genes: VIPARAN5034_RS01795 or VIPARAN5034_RS13240

Oxalate metabolism
1. Oxalate:CoA ligase (AMP-forming) (OXACOAL), EC 6.2.1.8
   ATP + CoA + H+ + oxalate(2-) <=> AMP + oxalyl-CoA + Diphosphate  (cytosol)
   Genes: VIPARAN5034_RS00070 or WP_005461205.1

Aminophosphonate metabolism
1. phosphonoacetaldehyde hydrolase (PACTH), EC 3.11.1.1
   H2O + Phosphonoacetaldehyde => Acetaldehyde + phosphate  (cytosol)
   Genes: VIPARAN5034_RS22630 or WP_005464042.1

CoA catabolism
1. (R)-Pantetheine Amidohydrolase (PNTEH), EC 3.5.1.92
   H2O + pantetheine => cysteaminium + (R)-Pantothenate  (cytosol)
   Genes: VIPARAN5034_RS11310 or WP_005480742.1
2. ATP:Pantothenate 4-Phosphotransferase (r0679), EC 2.7.1.33
   N-[(R)-pantothenoyl]-L-cysteinate + ATP <=> N-((R)-4-Phosphopantothenoyl)-L-cysteine + ADP + H+  (cytosol)
   Genes: VIPARAN5034_RS05480

Oxidative phosphorylation
1. Inorganic Diphosphatase (PPA), EC 3.6.1.1
   H2O + Diphosphate => H+ + 2 phosphate  (cytosol)
   Genes: (VIPARAN5034_RS04530 or VIPARAN5034_RS17310 or WP_005477846.1 or WP_005462364.1) or (WP_005454643.1 or VIPARAN5034_RS09075)

Lipoate metabolism
1. RE1944 (RE1944C), EC 2.3.1.65
   ATP + Lipoate <=> lipoyl-AMP(1-) + Diphosphate  (cytosol)
   Genes: VIPARAN5034_RS23360 or VIPARAN5034_RS14770

Carbon fixation in photosynthetic organisms
1. Sedoheptulose 1,7-bisphosphate 1-phosphohydrolase (S17BPH)
   H2O + Sedoheptulose 1,7-bisphosphate => phosphate + Sedoheptulose 7-phosphate  (cytosol)
   Genes: VIPARAN5034_RS04415

Isoquinoline alkaloid biosynthesis
1. S-Adenosyl-L-methionine:unsaturated-phospholipid methyltransferase (SALMMT)
   S-Adenosyl-L-methionine + Phospholipid olefinic fatty acid <=> S-Adenosyl-L-homocysteine + H+ + Phospholipid methylene fatty acid  (cytosol)
   Genes: VIPARAN5034_RS07945

Selenoamino acid metabolism
1. Se-Adenosylselenohomocysteine Hydrolase (SEAHCYSHYD), EC 3.3.1.1
   H2O + Se-Adenosylselenohomocysteine => Adenosine + Selenohomocysteine  (cytosol)
   Genes: WP_005481682.1 or VIPARAN5034_RS05295 or VIPARAN5034_RS05260
2. Selenophosphate Synthase (SELNPS), EC 2.7.9.3
   ATP + H2O + Selenide => AMP + phosphate + Selenophosphate  (cytosol)
   Genes: WP_005477173.1 or WP_005460380.1 or WP_005462348.1